1311.983 (emmamglass/PATHGENN), a genome-scale metabolic model of Streptococcus agalactiae: subsystems with one or two reactions
The model file names no subsystems; reactions are grouped by the subsystem or pathway that their identifiers have in BiGG, VMH, KEGG or MetaCyc, so a group may be only a fragment of its pathway.
The model names genes by KEGG entries, such as ckn:Calkro_1927. These are probably homologs, not this organism's own genes.

pyruvate fermentation to acetate and lactate I
1. Pyruvate Dehydrogenase, EC 1.2.1.-, 1.2.1.M10, 1.2.4.1
   Pyruvate + NAD + CoA <=> CO2 + NADH + Acetyl-CoA  (cytosol)
   Genes: ckn:Calkro_1927 or sag:SAG0879 or sag:SAG0878 or sag:SAG0881 or sag:SAG0880

superpathway of cytosolic glycolysis (plants), pyruvate dehydrogenase and TCA cycle
1. 2-Oxoglutarate dehydrogenase complex, EC 1.2.1.M9, 1.2.4.2, 1.8.1.4
   2-Oxoglutarate + NAD + CoA <=> Succinyl-CoA + NADH + CO2  (cytosol)
   Genes: ckn:Calkro_1927 or sag:SAG0881

Geraniol degradation
1. 3-hydroxy-5-methylhex-4-enoyl-CoA:NAD+ oxidoreductase, EC 1.1.1.35
   3-Hydroxy-5-methylhex-4-enoyl-CoA + NAD <=> 5-Methyl-3-oxo-4-hexenoyl-CoA + NADH + H+  (cytosol)
   Genes: sag:SAG1673

Steroid hormone biosynthesis
1. Estrone 3-sulfate sulfohydrolase, EC 3.1.6.1, 3.1.6.2
   Estrone 3-sulfate + H2O => Estrone + Sulfate + H+  (cytosol)
   Genes: vir:X953_15095

glycerol degradation V
1. Phosphoenolpyruvate:glycerone phosphotransferase, EC 2.7.1.121
   Phosphoenolpyruvate + Glycerone => Glycerone-phosphate + Pyruvate  (cytosol)
   Genes: six:BSY16_5148 or sag:SAG1652 or cai:Caci_1098 or sag:SAG1650 or sag:SAG1651

Ascorbate and aldarate metabolism
1. rxn07486, EC 2.7.1.69
   L-Ascorbate + Protein N-pros-phosphohistidine <=> L-Ascorbate 6-phosphate + Protein histidine  (cytosol)
   Genes: san:gbs0193 or sag:SAG1813 or pih:UB51_09680 or sez:Sez_0126 or sag:SAG0197 or sag:SAG1814 or sags:SaSA20_1523
2. L-ascorbate 6-phosphate lactonase, EC 3.1.1.-
   H2O + L-Ascorbate 6-phosphate <=> 3-keto-L-gulonate-6-phosphate  (cytosol)
   Genes: sag:SAG1800

Lipoic acid metabolism
1. ATP:lipoate adenylyltransferase, EC 2.7.7.63
   (R)-Lipoic acid + ATP => PPi + Lipoyl-AMP  (cytosol)
   Genes: pbor:BSF38_04413 or sagm:BSA_11290 or sag:SAG0882
2. rxn07585, EC 2.7.7.63
   Lipoyl-AMP + Apoprotein <=> Protein N6-(lipoyl)lysine + AMP + 2 H+  (cytosol)
   Genes: pbor:BSF38_04413 or sagm:BSA_11290 or sag:SAG0882

ribose phosphorylation
1. D-Ribose Pyranase, EC 5.-.-.-, 5.4.99.-, 5.4.99.62
   Ribose <=> beta-D-Ribofuranose  (cytosol)
   Genes: sag:SAG0117

Biotin metabolism
1. Biotin:CoA ligase (AMP-forming), EC 6.2.1.11, 6.3.4.10, 6.3.4.11
   BIOT + ATP => Biotinyl-5-AMP + PPi  (cytosol)
   Genes: dga:DEGR_01000 or sag:SAG0830
2. Biotinyl-5'-AMP:apo-[carboxylase] ligase (AMP-forming), EC 6.3.4.10, 6.3.4.11, 6.3.4.15
   Apo-[carboxylase] + Biotinyl-5-AMP <=> Holo-[carboxylase] + AMP + 2 H+  (cytosol)
   Genes: dga:DEGR_01000 or sag:SAG0830

molybdenum cofactor biosynthesis
1. Adenylyl-Molybdopterin:Molybdate Molybdate Transferase (Amp-Forming), EC 2.10.1.1
   Molybdate + 5'-O-{[({[(5aR,8R,9aR)-2-amino-4-oxo-6-sulfanyl-7-sulfido-3,5,5a,8,9a,10-hexahydro-4H-pyrano[3,2-g]pteridin-8-yl]methoxy}phosphinato)oxy]phosphinato}adenosine + H+ <=> Mo-molybdopterin + H2O + AMP  (cytosol)
   Genes: iva:Isova_2221 or aai:AARI_04680 or lxl:KDY119_02433

Tryptophan metabolism
1. Hydorogen-peroxide:hydrogen-peroxide oxidoreductase, EC 1.11.1.21, 1.11.1.6
   2 3-Hydroxyanthranilate + 4 O2 => 2 O2- + Cinnavalininate + 2 H2O2 + 2 H+  (cytosol)
   Genes: rsa:RSal33209_0845
2. Indole Acetamide Hydrolase, EC 3.5.1.4
   Indole-3-acetamide + H2O => Indoleacetate + NH3  (cytosol)
   Genes: lagg:B0E33_10030 or sag:SAG1611 or sagm:BSA_15530

Phenylpropanoid biosynthesis
1. S-Adenosyl-L-Methionine:Caffeoyl-Coa 3-O-Methyltransferase, EC 2.1.1.104
   5-Hydroxyferuloyl-CoA + S-Adenosyl-L-methionine <=> Sinapoyl-CoA + S-Adenosyl-homocysteine + H+  (cytosol)
   Genes: bsto:C0V70_03435
2. Beta-D-Glucosyl-2-Coumarinate Glucohydrolase, EC 3.2.1.21
   beta-D-Glucosyl-2-coumarinate + H2O <=> 2-Coumarinate + beta-D-Glucose  (cytosol)
   Genes: now:GBF35_11770

Biosynthesis of unsaturated fatty acids
1. rxn07573, EC 1.1.1.-
   3-Oxostearoyl-CoA + NADPH + H+ <=> 3-Hydroxystearoyl-CoA + NADP  (cytosol)
   Genes: tte:TTE1472 or sagm:BSA_16140 or sag:SAG0348 or mro:MROS_1987

Biosynthesis of ansamycins
1. 1-deoxy-1-imino-D-erythrose 4-phosphate synthase, EC 2.2.1.1
   Aminofructose 6-phosphate + ribose-5-phosphate <=> Iminoerythrose 4-phosphate + Sedoheptulose7-phosphate  (cytosol)
   Genes: sag:SAG0200 or sag:SAG0199 or apv:Apar_0129 or sak:SAK_0350

Lipopolysaccharide biosynthesis
1. CTP:3-deoxy-D-manno-octulosonate cytidylyltransferase, EC 2.7.7.38
   CTP + KDO => CMP-KDO + PPi + H+  (cytosol)
   Genes: lyj:FKV23_08795
2. Udp-2,3-Bis(3-Hydroxytetradecanoyl)Glucosamine:2,3-Bis-(3-Hydroxytetradecanoyl)-Alpha-D-Glucosaminyl-1-Phosphate 2,3-Bis(3-Hydroxytetradecanoyl)-Glucosaminyltransferase, EC 2.4.1.182
   UDP-2,3-bis(3-hydroxytetradecanoyl)glucosamine + Lipid X <=> Lipid A disaccharide + UDP  (cytosol)
   Genes: bacc:BRDCF_p905

Citrate cycle (TCA cycle)
1. Complex_II, EC 1.3.5.1
   Q + Succinate <=> QH2 + Fumarate  (cytosol)
   Genes: lpd:AYR62_15150 or ebg:FAI37_14955

Glycosphingolipid biosynthesis - ganglio series
1. N-Acetyl-D-galactosaminyl-(N-acetylneuraminyl)-D-galactosyl-D- glucosylceramide N-acetylhexosaminohydrolase, EC 3.2.1.52
   GM2 + H2O <=> GM3 + N-Acetyl-beta-D-galactosamine  (cytosol)
   Genes: sgo:SGO_0405 or fbe:FF125_09250

base-degraded thiamine salvage
1. 4-amino-5-aminomethyl-2-methylpyrimidine aminohydrolase, EC 3.5.99.2
   NH3 + Toxopyrimidine => (4-amino-2-methylpyrimidin-5-yl)methanaminium + H2O + H+  (cytosol)
   Genes: sag:SAG0839

trehalose degradation I (low osmolarity)
1. R06113, EC 3.2.1.122, 3.2.1.93
   H2O + Trehalose 6-phosphate <=> beta-D-Glucose + beta-D-Glucose 6-phosphate  (cytosol)
   Genes: sag:SAG0193

Aminoacyl-tRNA biosynthesis
1. Glu-Trna(Gln):L-Glutamine Amido-Ligase(Adp-Forming), EC 6.3.5.7
   Glu-tRNA(Gln) + H2O + ATP + L-Glutamine <=> Gln-tRNA(Gln) + ADP + Phosphate + L-Glutamate + H+  (cytosol)
   Genes: sag:SAG1667 or ert:EUR_22340 or sag:SAG1668 or sag:SAG1669
2. Asp-tRNA(Asn):L-glutamine amido-ligase (ADP-forming), EC 6.3.5.6
   Asn-tRNA(Asn) + ADP + Phosphate + L-Glutamate + 2 H+ <=> Asp-tRNA(Asn) + H2O + ATP + L-Glutamine  (cytosol)
   Genes: sag:SAG1667 or ert:EUR_22340 or sag:SAG1668 or sag:SAG1669

Styrene degradation
1. rxn03704, EC 1.13.11.2
   3-Vinylcatechol + O2 => 2-Hydroxy-6-oxoocta-2,4,7-trienoate + H+  (cytosol)
   Genes: sagt:GBSCOH1_1881 or eth:CK496_10550
2. Acrylamidase, EC 3.5.1.4
   Acrylamide + H2O => Acrylate + NH3  (cytosol)
   Genes: lagg:B0E33_10030 or sag:SAG1611 or sagm:BSA_15530

Chlorocyclohexane and chlorobenzene degradation
1. rxn03706, EC 1.13.11.2
   4-Chlorocatechol + O2 => 5-Chloro-2-hydroxymuconic semialdehyde + H+  (cytosol)
   Genes: sagt:GBSCOH1_1881 or eth:CK496_10550

N-Glycan biosynthesis
1. GDPmannose:dolichyl-phosphate O-beta-D-mannosyltransferase, EC 2.4.1.83
   Dolichyl phosphate + H+ + GDP-mannose <=> Dolichyl phosphate D-mannose + GDP  (cytosol)
   Genes: mag:amb1082 or tcu:Tcur_2350

superpathway of seleno-compound metabolism
1. O3-Acetyl-L-serine acetate-lyase (adding hydrogen sulfide), EC 2.5.1.47
   O-Acetyl-L-serine + Selenide <=> Selenocysteine + Acetate  (cytosol)
   Genes: sag:SAG0334

Caprolactam degradation
1. epsilon-Caprolactone lactonohydrolase, EC 3.1.1.-, 3.1.1.17
   2-Oxepanone + H2O => 6-Hydroxyhexanoate + H+  (cytosol)
   Genes: seq:SZO_15360 or lmoi:VV02_16325

enterobacterial common antigen biosynthesis
1. Udp-N-Acetyl-D-Glucosamine:Undecaprenyl-Phosphate N-Acetyl-D-Glucosamine Phosphotransferase, EC 2.7.8.33
   UDP-N-acetylglucosamine + Undecaprenylphosphate <=> Undecaprenyl diphospho N-acetyl-glucosamine + UMP  (cytosol)
   Genes: sag:SAG0140

Chloroalkane and chloroalkene degradation
1. cis-3-Chloro-2-propene-1-ol:NAD+ oxidoreductase, EC 1.1.1.1
   cis-3-Chloro-2-propene-1-ol + NAD <=> cis-3-Chloroallyl aldehyde + NADH + H+  (cytosol)
   Genes: sag:SAG0054 or std:SPPN_10495 or sag:SAG0053 or sag:SAG0428

Naphthalene degradation
1. Alcohol:Nad+ Oxidoreductase, EC 1.1.1.1
   (2-Naphthyl)methanol + NAD <=> 2-Naphthaldehyde + NADH + H+  (cytosol)
   Genes: sag:SAG0054 or std:SPPN_10495 or sag:SAG0053 or sag:SAG0428
2. 1-Hydroxymethylnaphthalene:Nad+ Oxidoreductase, EC 1.1.1.1
   1-Naphthalenemethanol + NAD <=> 1-Naphthaldehyde + NADH + H+  (cytosol)
   Genes: sag:SAG0054 or std:SPPN_10495 or sag:SAG0053 or sag:SAG0428

Tyrosine metabolism
1. 3,4-Dihydroxyphenylglycolaldehyde Reductase, EC 1.1.1.1
   3,4-Dihydroxymandelaldehyde + NADH + H+ <=> 3,4-Dihydroxyphenylethyleneglycol + NAD  (cytosol)
   Genes: sag:SAG0054 or std:SPPN_10495 or sag:SAG0053 or sag:SAG0428
2. 4-Hydroxyphenylpyruvate:oxygen oxidoreductase (decarboxylating), EC 1.2.3.13
   2 p-hydroxyphenylpyruvate + O2 => 2 4-Hydroxyphenylacetate + 2 CO2  (cytosol)

Retinol metabolism
1. Retinol Dehydrogenase, EC 1.1.1.1, 1.1.1.105
   Retinol + NAD <=> Retinal + NADH + H+  (cytosol)
   Genes: sag:SAG0054 or std:SPPN_10495 or sag:SAG0428

Taurine and hypotaurine metabolism
1. Acetyl-Coa:Phosphate Acetyltransferase, EC 2.3.1.8
   Phosphate + Acetyl-CoA <=> CoA + Acetylphosphate  (cytosol)
   Genes: san:pta
2. Acetate Kinase (Ec:2.7.2.1), EC 2.7.2.15
   ATP + Acetate <=> ADP + Acetylphosphate  (cytosol)
   Genes: sag:SAG0168

beta-Alanine metabolism
1. 3-Hydroxypropionyl-CoA hydro-lyase, EC 4.2.1.116, 4.2.1.17
   3-Hydroxypropanoyl-CoA <=> Acrylyl-CoA + H2O  (cytosol)
   Genes: dex:HWD60_13890

unsaturated, even numbered fatty acid beta-oxidation
1. Atech2, EC 4.2.1.119, 4.2.1.17, 4.2.1.55
   3-Hydroxybutanoyl-CoA <=> H2O + Crotonyl-CoA  (cytosol)
   Genes: dex:HWD60_13890

Penicillin and cephalosporin biosynthesis
1. Cephalosporin-C acetylhdrolase, EC 3.1.1.41
   Cephalosporin C + H2O <=> Deacetylcephalosporin C + Acetate + H+  (cytosol)
   Genes: sag:SAG0041

Histidine metabolism
1. HISTIDPHOS-RXN, EC 3.1.3.15
   L-histidinol-phosphate + H2O => L-Histidinol + Phosphate  (cytosol)
   Genes: sagm:BSA_12960
2. GLUTAMIDOTRANS-RXN, EC 2.4.2.-, 4.1.3.-, 4.3.2.10
   phosphoribulosylformimino-AICAR-phosphate + L-Glutamine => D-erythro-imidazol-glycerol-phosphate + L-Glutamate + H+ + AICAR  (cytosol)
   Genes: rsy:RSUY_05230

Flavone and flavonol biosynthesis
1. beta-D-glucuronoside glucuronosohydrolase, EC 3.2.1.31
   Luteolin 7-O-[beta-D-glucuronosyl-(1->2)-beta-D-glucuronide]-4'-O-beta-D- glucuronide + H2O <=> Luteolin 7-O-beta-D-diglucuronide + beta-D-Glucuronic acid  (cytosol)
   Genes: sagm:BSA_7880

Cyanoamino acid metabolism
1. (R)-Prunasin beta-D-glucohydrolase, EC 3.2.1.118
   H2O + (R)-Prunasin <=> Mandelonitrile + ALPHA-D-GLUCOSE  (cytosol)
   Genes: now:GBF35_11770
2. amygdalin beta-glucosidase, EC 3.2.1.117
   (R)-Prunasin + ALPHA-D-GLUCOSE <=> (R)-Amygdalin + H2O  (cytosol)
   Genes: now:GBF35_11770

Phosphonate and phosphinate metabolism
1. acetyl-CoA:demethylphosphinothricin N-acetyltransferase, EC 2.3.1.-, 2.3.1.183
   Demethylphosphinothricin + Acetyl-CoA <=> N-Adpt + CoA + H+  (cytosol)
   Genes: ag:CAA35093

Lysine degradation
1. glutarate-semialdehyde:NAD+ oxidoreductase, EC 1.2.1.20
   5-Oxopentanoate + H2O + NAD <=> Glutarate + NADH + 2 H+  (cytosol)
   Genes: sag:SAG1124

Synthesis and degradation of ketone bodies
1. Hydroxymethylglutaryl Coa Synthase, Mitochondrial, EC 2.3.3.10, 4.1.3.5
   H2O + Acetyl-CoA + Acetoacetyl-CoA => CoA + H+ + HMG-CoA  (cytosol)
   Genes: sgc:A964_1230

cyanate degradation
1. Carbonic acid hydro-lyase, EC 4.2.1.1
   H+ + H2CO3 <=> H2O + CO2  (cytosol)
   Genes: sag:SAG0111

Butirosin and neomycin biosynthesis
1. FMNH2:NAD+ oxidoreductase, EC 1.5.1.-, 1.5.1.29, 1.5.1.39
   NAD + FMNH2 <=> NADH + FMN + H+  (cytosol)
   Genes: lpw:LpgJCM5343_16810

superpathway of (Kdo)2-lipid A biosynthesis
1. D-Arabinose-5-Phosphate Aldose-Ketose-Isomerase, EC 5.3.1.13
   D-Ribulose5-phosphate <=> D-Arabinose5-phosphate  (cytosol)
   Genes: tid:Thein_1279

L-methionine biosynthesis IV (archaea)
1. rxn41427_c, EC 2.8.1.m
   2 Reduced-ferredoxins + 3 H+ + H2S + L-Aspartate4-semialdehyde <=> 2 Oxidized-ferredoxins + H2O + Homocysteine  (cytosol)

4-aminophenol degradation
1. benzene-1,4-diol synthase, EC 3.5.4.-
   p-Aminophenol + H2O + H+ <=> NH3 + Quinol  (cytosol)

assimilatory sulfate reduction II
1. SULFITE-REDUCTASE-FERREDOXIN-RXN, EC 1.8.7.1
   3 H2O + H2S + 6 Oxidized-ferredoxins <=> 6 H+ + Sulfite + 6 Reduced-ferredoxins  (cytosol)

nitrate reduction V (assimilatory)
1. Nitrite reductase (NAD(P)H), EC 1.7.1.4
   3 NADH-P-OR-NOP + 4 H+ + Nitrite <=> 3 NAD(P)+ + 2 H2O + NH3  (cytosol)

Bisphenol degradation
1. aryl-ester hydrolase, EC 3.1.1.-, 3.1.1.2
   H2O + 4-Hydroxyphenylacetate <=> Acetate + Quinol  (cytosol)

capsaicin biosynthesis
1. RXN-8926
   Isobutyryl-CoA + 3 H2O + H+ + 2 Malonyl-acyl-carrierprotein- <=> (E)-8-methyl-6-nonenoate + 4 O2 + CoA + 2 ACP  (cytosol)
2. rxn41088_c
   9 NADPH + 8 H+ + Isobutyryl-CoA + 2 Malonyl-acyl-carrierprotein- <=> 5 H2O + 9 NADP + CoA + 2 ACP + (E)-8-methyl-6-nonenoate  (cytosol)

2-amino-3-carboxymuconate semialdehyde degradation to glutaryl-CoA
1. rxn44063_c
   NAD + 2-Oxoadipate <=> NADH + H+ + (3E)-2-oxohex-3-enedioate  (cytosol)

poly(ribitol phosphate) wall teichoic acid biosynthesis I (B. subtilis)
1. Udp-N-Acetyl-D-Mannosamine:N-Acetyl-Beta-D-Glucosaminyldiphosphoundecaprenol Beta-1,4-N-Acetylmannosaminyltransferase, EC 2.4.1.187
   Undecaprenyl diphospho N-acetyl-glucosamine + UDP-N-acetyl-D-mannosamine <=> N-Acetyl-beta-D-mannosaminyl-1,4-N-acetyl-D- glucosaminyldiphosphoundecaprenol + UDP  (cytosol)

nitrate reduction I (denitrification)
1. Trans-Rxn0-239.Cp
   Nitrite [extracellular] + Nitrate [extracellular] <=> Nitrite [cytosol] + Nitrate [cytosol]

L-lysine biosynthesis I
1. L-Aspartate-4-Semialdehyde Hydro-Lyase (Adding Pyruvate And Cyclizing), EC 4.2.1.52
   Pyruvate + L-Aspartate4-semialdehyde => Dihydrodipicolinate + 2 H2O + H+  (cytosol)

iron reduction and absorption
1. RXN-9458.ce
   2 Fe2+ [extracellular] <=> 2 Fe2+ [cytosol]

rubber biosynthesis
1. Farnesyl Diphosphate:Isopentenyl Diphosphate Farnesyl Cistransferase, EC 2.5.1.-
   Isopentenyldiphosphate + Farnesyldiphosphate => trans,trans,cis-Geranylgeranyl diphosphate + PPi + H+  (cytosol)

L-lysine degradation XI (mammalian)
1. L-Alpha-Aminoadipate Delta-Semialdehyde:Nad+ Oxidoreductase, EC 1.2.1.31
   Allysine + H2O + NAD(P)+ <=> 2 H+ + L-2-Aminoadipate + NADH-P-OR-NOP  (cytosol)

Tropane, piperidine and pyridine alkaloid biosynthesis
1. L-Lysine:NAD+ 6-oxidoreductase (deaminating), EC 1.4.1.18
   H2O + NAD + L-Lysine <=> Allysine + NADH + NH3 + H+  (cytosol)

nitrite-dependent anaerobic methane oxidation
1. R09996
   2 NO <=> N2 + O2  (cytosol)

hydrogen production I
1. bifurcating [FeFe] hydrogenase, EC 1.12.1.4
   NAD + 2 H2 + 2 Oxidized-ferredoxins <=> NADH + 3 H+ + 2 Reduced-ferredoxins  (cytosol)

1,3-propanediol biosynthesis (engineered)
1. D-glucose transport in via proton symport
   D-Glucose [extracellular] + H+ [extracellular] <=> D-Glucose [cytosol] + H+ [cytosol]

pyoverdine I biosynthesis
1. RXN-11126
   2 N5-formyl-N5-hydroxy-L-ornithine + L-2,4-Diaminobutyrate + L-Glutamate + L-Lysine + L-Arginine + 2 L-Serine + L-Tyrosine + 2 L-Threonine <=> ferribactin + 12 H2O  (cytosol)
2. rxn42091_c
   11 ATP + L-Glutamate + L-Lysine + L-Arginine + 2 L-Serine + L-Tyrosine + 2 L-Threonine + L-2,4-Diaminobutyrate + 2 N5-formyl-N5-hydroxy-L-ornithine <=> H2O + 11 PPi + 11 AMP + 22 H+ + ferribactin  (cytosol)

nitrogen fixation II (flavodoxin)
1. Reduced Flavodoxin:Dinitrogen Oxidoreductase (Atp-Hydrolysing), EC 1.19.6.1
   H2O + ATP + 7 H+ + N2 + 6 Reduced-flavodoxins <=> ADP + Phosphate + 2 NH3 + 6 Oxidized-flavodoxins  (cytosol)